One subsystem of Model Exported from COBRA Toolbox (hongzhonglu/yeast_GEM_multi_omics_analysis), a genome-scale metabolic model of Saccharomyces cerevisiae S288C: 9 reactions and 7 genes.

1. 4-amino-4-deoxychorismate synthase
   chorismate + L-glutamine => 4-amino-4-deoxychorismate + L-glutamate  (cytoplasm)
   Genes: ABZ1 [YNR033W]

2. 4-aminobenzoate synthase
   4-amino-4-deoxychorismate => 4-aminobenzoate + H+ + pyruvate  (cytoplasm)
   Genes: ABZ2 [YMR289W]

3. dihydrofolate synthase
   7,8-dihydropteroate + ATP + L-glutamate => ADP + dihydrofolic acid + H+ + phosphate  (cytoplasm)
   Genes: FOL3 [YMR113W]
   Note: MetaNetX ID curated (PR #220)

4. dihydrofolate reductase
   dihydrofolic acid + H+ + NADPH => NADP(+) + THF  (cytoplasm)
   Genes: DFR1 [YOR236W]

5. dihydroneopterin aldolase
   7,8-dihydroneopterin => 2-amino-6-(hydroxymethyl)-7,8-dihydropteridin-4-ol + glycolaldehyde  (cytoplasm)
   Genes: FOL1 [YNL256W]

6. dihydropteroate synthase
   2-amino-6-(hydroxymethyl)-7,8-dihydropteridin-4-ol + 4-aminobenzoate => 7,8-dihydropteroate + H2O  (cytoplasm)
   Genes: FOL1 [YNL256W]
   Note: MetaNetX ID curated (PR #220)

7. GTP cyclohydrolase I
   GTP + H2O => 7,8-dihydroneopterin 3'-triphosphate + formate + H+  (cytoplasm)
   Genes: FOL2 [YGR267C]

8. dihydroneopterin triphosphate pyrophosphatase
   7,8-dihydroneopterin 3'-triphosphate + H2O => 7,8-dihydroneopterin 3'-phosphate + diphosphate + H+  (cytoplasm)

9. dihydroneopterin monophosphate dephosphorylase
   7,8-dihydroneopterin 3'-phosphate + H2O => 7,8-dihydroneopterin + phosphate  (cytoplasm)
   Genes: GET3 [YDL100C]
   Note: MetaNetX ID curated (PR #220)

Subsystem: Folate biosynthesis